Cardiolipin Biosynthesis CL(18:2(9Z,11Z)/18:2(9Z,12Z)/18:2(9Z,12Z)/18:1(9Z)) (SMP0656367)

Organism: Rattus norvegicus
Category: Metabolite Pathway / Metabolic
Propagated by homology from SMP0216580

Summary:
Cardiolipin (CL) is an important component of the inner mitochondrial membrane where it constitutes about 20% of the total lipid composition. It is essential for the optimal function of numerous enzymes that are involved in mitochondrial energy metabolism (Wikipedia). Cardiolipin biosynthesis occurs mainly in the mitochondria, but there also exists an alternative synthesis route for CDP-diacylglycerol that takes place in the endoplasmic reticulum. This second route may supplement this pathway. All membrane-localized enzymes are coloured dark green in the image. First, dihydroxyacetone phosphate (or glycerone phosphate) from glycolysis is used by the cytosolic enzyme glycerol-3-phosphate dehydrogenase [NAD(+)] to synthesize sn-glycerol 3-phosphate. Second, the mitochondrial outer membrane enzyme glycerol-3-phosphate acyltransferase esterifies an acyl-group to the sn-1 position of sn-glycerol 3-phosphate to form 1-acyl-sn-glycerol 3-phosphate (lysophosphatidic acid or LPA). Third, the enzyme 1-acyl-sn-glycerol-3-phosphate acyltransferase converts LPA into phosphatidic acid (PA or 1,2-diacyl-sn-glycerol 3-phosphate) by esterifying an acyl-group to the sn-2 position of the glycerol backbone. PA is then transferred to the inner mitochondrial membrane to continue cardiolipin synthesis. Fourth, magnesium-dependent phosphatidate cytidylyltransferase catalyzes the conversion of PA into CDP-diacylglycerol. Fifth, CDP-diacylglycerol--glycerol-3-phosphate 3-phosphatidyltransferase synthesizes phosphatidylglycerophosphate (PGP). Sixth, phosphatidylglycerophosphatase and protein-tyrosine phosphatase dephosphorylates PGP to form phosphatidylglycerol (PG). Last, cardiolipin synthase catalyzes the synthesis of cardiolipin by transferring a phosphatidyl group from a second CDP-diacylglycerol to PG. It requires a divalent metal cation cofactor.

References:
PMID 15057822, PMID 22673903